One subsystem of miBC2022_Adlercreutzia_aquisgranensis_DSM108611-draft (thh32/MiMiC2), a genome-scale metabolic model of an organism or community that the file does not name: 6 reactions and 2 genes.

reaction | equation | compartment | EC | gene rule | PMID
L-cystathionine cysteine-lyase (deaminating; 2-oxobutanoate-forming) | H2O + Cystathionine => NH3 + 2-Oxobutyrate + L-Cysteine | cytosol | 4.4.1.1, 4.2.1.15 | NODE_3_length_224018_cov_390.624977_102012_100753 | -
L-Cysteine hydrogen-sulfide-lyase (deaminating; pyruvate-forming) | H2O + L-Cysteine => Pyruvate + H+ + NH3 + H2S | cytosol | 4.4.1.13, 4.4.1.6, 4.4.1.8 | NODE_3_length_224018_cov_390.624977_102018_100798 | -
L-Cystine L-Cysteine-lyase (deaminating) | H2O + L-Cystine <=> Pyruvate + NH3 + Thiocysteine | cytosol | 4.4.1.13, 4.4.1.6, 4.4.1.8 | NODE_3_length_224018_cov_390.624977_102018_100798 | -
Selenomethionine methanethiol-lyase (deaminating) | H2O + Selenomethionine <=> NH3 + 2-Oxobutyrate + Methaneselenol | cytosol | 4.4.1.1, 4.2.1.15 | NODE_3_length_224018_cov_390.624977_102012_100753 | -
Selenocystathionine Lysteine-lyase (deaminating) | H2O + Selenocystathionine <=> NH3 + 2-Oxobutyrate + Selenocysteine | cytosol | 4.4.1.1, 4.2.1.15 | NODE_3_length_224018_cov_390.624977_102012_100753 | -
2-Aminobut-2-enoate aminohydrolase (spontaneous) | H2O + 2-Aminobut-2-enoate => NH3 + 2-Oxobutyrate | cytosol | 4.4.1.1, 4.2.1.15 | NODE_3_length_224018_cov_390.624977_102012_100753 | -

Subsystem: L-cysteine biosynthesis III (from L-homocysteine)